Pathway: Arginine biosynthesis - Corynebacterium diphtheriae NCTC 13129
KEGG pathway cdi00220
Organism: Corynebacterium diphtheriae NCTC 13129 (Prokaryotes > Bacteria > Actinomycetota > Corynebacterium)
Derived from the reference map by orthology, which does not show that the pathway is active here.
Class: Metabolism > Amino acid metabolism

[Ornithine biosynthesis, glutamate => ornithine (module M00028, complete in this genome)]
1) L-Glutamate => N-Acetyl-L-glutamate. Acetyl-CoA + L-Glutamate <=> CoA + N-Acetyl-L-glutamate (R00259, EC 2.3.1.1). Catalysed by glutamate N-acetyltransferase / amino-acid N-acetyltransferase: argJ (DIP1168); N-acetylglutamate synthase: DIP2046.
2) N-Acetyl-L-glutamate => N-Acetyl-L-glutamate 5-phosphate. ATP + N-Acetyl-L-glutamate <=> ADP + N-Acetyl-L-glutamate 5-phosphate (R02649, EC 2.7.2.8). Catalysed by acetylglutamate kinase: argB (DIP1169).
3) N-Acetyl-L-glutamate 5-phosphate => N-Acetyl-L-glutamate 5-semialdehyde. N-Acetyl-L-glutamate 5-semialdehyde + Orthophosphate + NADP+ <=> N-Acetyl-L-glutamate 5-phosphate + NADPH + H+ (R03443, EC 1.2.1.38). Catalysed by N-acetyl-gamma-glutamyl-phosphate reductase: argC (DIP1167).
4) N-Acetyl-L-glutamate 5-semialdehyde => N-Acetylornithine. N-Acetylornithine + 2-Oxoglutarate <=> N-Acetyl-L-glutamate 5-semialdehyde + L-Glutamate (R02283, EC 2.6.1.11). Catalysed by acetylornithine/N-succinyldiaminopimelate aminotransferase: argD (DIP1170).
5) N-Acetylornithine <=> L-Ornithine. N-Acetylornithine + L-Glutamate <=> L-Ornithine + N-Acetyl-L-glutamate (R02282, EC 2.3.1.35). Catalysed by glutamate N-acetyltransferase / amino-acid N-acetyltransferase: argJ.

[Arginine biosynthesis, ornithine => arginine (module M00844, complete in this genome)]
1) Carbamoyl phosphate + L-Ornithine => L-Citrulline. Carbamoyl phosphate + L-Ornithine <=> Orthophosphate + L-Citrulline (R01398, EC 2.1.3.3). Catalysed by ornithine carbamoyltransferase: argF (DIP1171).
2) L-Citrulline + L-Aspartate => N-(L-Arginino)succinate. ATP + L-Citrulline + L-Aspartate <=> AMP + Diphosphate + N-(L-Arginino)succinate (R01954, EC 6.3.4.5). Catalysed by argininosuccinate synthase: argG (DIP1173).
3) N-(L-Arginino)succinate => L-Arginine + Fumarate. N-(L-Arginino)succinate <=> Fumarate + L-Arginine (R01086, EC 4.3.2.1). Catalysed by argininosuccinate lyase: argH (DIP1174).

[Ornithine-ammonia cycle (module M00978, partly present)]
1) Ammonia => L-Glutamine. ATP + L-Glutamate + Ammonia <=> ADP + Orthophosphate + L-Glutamine (R00253, EC 6.3.1.2). Catalysed by glutamine synthetase: glnA1 (DIP1644), glnA2 (DIP1671).
2) L-Glutamine => Carbamoyl phosphate. 2 ATP + L-Glutamine + HCO3- + H2O <=> 2 ADP + Orthophosphate + L-Glutamate + Carbamoyl phosphate (R00575, EC 6.3.5.5). Catalysed by carbamoyl-phosphate synthase large subunit: carB (DIP1331); carbamoyl-phosphate synthase small subunit: carA (DIP1332).
3) Carbamoyl phosphate => L-Citrulline. Reaction R01398 (argF), as in step 1 of module M00844.
4) L-Citrulline => N-(L-Arginino)succinate. Reaction R01954 (argG), as in step 2 of module M00844.
5) N-(L-Arginino)succinate => L-Arginine. Reaction R01086 (argH), as in step 3 of module M00844.
6) L-Arginine => CO2 + Ammonia. Reaction R13308. No gene is listed for this step.

[Further reactions]
- L-Glutamate <=> Ammonia. L-Glutamate + NADP+ + H2O <=> 2-Oxoglutarate + Ammonia + NADPH + H+ (R00248, EC 1.4.1.4). Catalysed by glutamate dehydrogenase (NADP+): gdh (DIP1547).
- L-Glutamine => Ammonia. L-Glutamine + H2O <=> L-Glutamate + Ammonia (R00256, EC 6.3.5.5). Catalysed by carbamoyl-phosphate synthase large subunit: carB; carbamoyl-phosphate synthase small subunit: carA.
- 2-Oxoglutarate => L-Glutamate. L-Alanine + 2-Oxoglutarate <=> Pyruvate + L-Glutamate (R00258, EC 2.6.1.2). Catalysed by alanine-synthesizing transaminase: DIP2136.

[Compounds on the reference map, across all species]
CO2; Ammonia; L-Glutamate; 2-Oxoglutarate; L-Aspartate; L-Arginine; L-Glutamine; L-Ornithine; Urea; Fumarate; Carbamoyl phosphate; HCO3-; L-Citrulline; N-Acetylornithine; N-Acetyl-L-glutamate; Urea-1-carboxylate; N-Acetyl-L-glutamate 5-semialdehyde; N-(L-Arginino)succinate; N-Acetyl-L-glutamate 5-phosphate; N-Acetyl-L-citrulline; LysW-L-glutamate; LysW-L-glutamyl 5-phosphate; LysW-L-glutamate 5-semialdehyde; LysW-L-ornithine

[Modules complete in this genome]
- Ornithine biosynthesis, glutamate => ornithine (M00028)
- Arginine biosynthesis, ornithine => arginine (M00844)

[Related pathways]
- Citrate cycle (TCA cycle); Pyrimidine metabolism; Alanine, aspartate and glutamate metabolism; Arginine and proline metabolism; D-Amino acid metabolism; Nitrogen metabolism
